# Cardiolipin Biosynthesis CL(a-13:0/i-13:0/16:0/i-18:0) (PW386034)

Organism: Homo sapiens
Category: Metabolic

## Description
Cardiolipin (CL) is an important component of the inner mitochondrial membrane where it constitutes about 20% of the total lipid composition. It is essential for the optimal function of numerous enzymes that are involved in mitochondrial energy metabolism (Wikipedia). Cardiolipin biosynthesis occurs mainly in the mitochondria, but there also exists an alternative synthesis route for CDP-diacylglycerol that takes place in the endoplasmic reticulum. This second route may supplement this pathway. All membrane-localized enzymes are coloured dark green in the image. First, dihydroxyacetone phosphate (or glycerone phosphate) from glycolysis is used by the cytosolic enzyme glycerol-3-phosphate dehydrogenase [NAD(+)] to synthesize sn-glycerol 3-phosphate. Second, the mitochondrial outer membrane enzyme glycerol-3-phosphate acyltransferase esterifies an acyl-group to the sn-1 position of sn-glycerol 3-phosphate to form 1-acyl-sn-glycerol 3-phosphate (lysophosphatidic acid or LPA). Third, the enzyme 1-acyl-sn-glycerol-3-phosphate acyltransferase converts LPA into phosphatidic acid (PA or 1,2-diacyl-sn-glycerol 3-phosphate) by esterifying an acyl-group to the sn-2 position of the glycerol backbone. PA is then transferred to the inner mitochondrial membrane to continue cardiolipin synthesis. Fourth, magnesium-dependent phosphatidate cytidylyltransferase catalyzes the conversion of PA into CDP-diacylglycerol. Fifth, CDP-diacylglycerol--glycerol-3-phosphate 3-phosphatidyltransferase synthesizes phosphatidylglycerophosphate (PGP). Sixth, phosphatidylglycerophosphatase and protein-tyrosine phosphatase dephosphorylates PGP to form phosphatidylglycerol (PG). Last, cardiolipin synthase catalyzes the synthesis of cardiolipin by transferring a phosphatidyl group from a second CDP-diacylglycerol to PG. It requires a divalent metal cation cofactor.

## Reactions among these elements
1. Dihydroxyacetone phosphate + NADH => Glycerol 3-phosphate + NAD; catalysed by Glycerol-3-phosphate dehydrogenase [NAD(+)], cytoplasmic (GPD1)
2. Anteisotridecanoyl-CoA + Glycerol 3-phosphate => Coenzyme A + LysoPA(a-13:0/0:0); catalysed by Glycerol-3-phosphate acyltransferase (GPAM)
3. LysoPA(a-13:0/0:0) + Isotridecanoyl-CoA => PA(a-13:0/i-13:0) + Coenzyme A; catalysed by 1-Acyl-sn-glycerol-3-phosphate acyltransferase epsilon (AGPAT5)
4. Cytidine triphosphate + PA(a-13:0/i-13:0) => Pyrophosphate + CDP-DG(a-13:0/i-13:0); catalysed by Phosphatidate cytidylyltransferase 2 (CDS2)
5. CDP-DG(a-13:0/i-13:0) + Glycerol 3-phosphate => PGP(a-13:0/i-13:0) + Cytidine monophosphate; catalysed by CDP-diacylglycerol--glycerol-3-phosphate 3-phosphatidyltransferase, mitochondrial (PGS1)

## Proteins
Glycerol-3-phosphate dehydrogenase [NAD(+)], cytoplasmic (GPD1, P21695); 1-Acyl-sn-glycerol-3-phosphate acyltransferase epsilon (AGPAT5, Q9NUQ2); Phosphatidate cytidylyltransferase 2 (CDS2, O95674); CDP-diacylglycerol--glycerol-3-phosphate 3-phosphatidyltransferase, mitochondrial (PGS1, Q32NB8); Phosphatidylglycerophosphatase and protein-tyrosine phosphatase 1 (PTPMT1, Q8WUK0); Cardiolipin synthase (CRLS1, Q9UJA2); Glycerol-3-phosphate acyltransferase

## Genes in the diagram
GPAM

## Metabolites
Anteisotridecanoyl-CoA; CDP-DG(a-13:0/i-13:0); Coenzyme A; Cytidine monophosphate; Cytidine triphosphate; Dihydroxyacetone phosphate; Glycerol 3-phosphate; Hydrogen Ion; Isotridecanoyl-CoA; LysoPA(a-13:0/0:0); NAD; NADH; PA(a-13:0/i-13:0); PG(16:0/16:0); PGP(a-13:0/i-13:0); Phosphate; Pyrophosphate; Water

## References
PMID 16678169, PMID 21173190, PMID 22409430, PMID 16460752